One subsystem of GCF_000011065.1-checkpoint (canc1993/cheshire-gapfilling), a genome-scale metabolic model of an organism or community that the file does not name: 42 reactions and 48 genes.
The model file names no subsystems; reactions are grouped by the subsystem or pathway that their identifiers have in BiGG, VMH, KEGG or MetaCyc, so a group may be only a fragment of its pathway.

1. Calcium / sodium antiporter (1:1)
   Calcium [cytosol] + Sodium [periplasm] ⇌ Sodium [cytosol] + Calcium [periplasm]
   Genes: NP_811931.1

2. Chloride transport out via proton antiport (2:1) (periplasm)
   H+ [cytosol] + 2 Chloride [periplasm] → 2 Chloride [cytosol] + H+ [periplasm]
   Genes: G_NP_812855_1 or NP_813561.1

3. Cuprous Oxidase (Cu+1), EC 1.16.3
   4 Cu+ + 4 H+ + O2 → 4 Cu2+ + 2 H2O  (periplasm)

4. Copper (Cu+2) ABC transporter (periplasm), EC 3.6.3.4
   ATP [cytosol] + Cu2+ [cytosol] + H2O [cytosol] → ADP [cytosol] + H+ [cytosol] + Phosphate [cytosol] + Cu2+ [periplasm]
   Genes: NP_811425.1

5. Iron (II) transport via ABC system (periplasm)
   ATP [cytosol] + H2O [cytosol] + Fe2+ [periplasm] → ADP [cytosol] + Fe2+ [cytosol] + H+ [cytosol] + Phosphate [cytosol]
   Genes: NP_810505.1

6. Iron (II) transport in via proton symport (periplasm)
   Fe2+ [periplasm] + H+ [periplasm] → Fe2+ [cytosol] + H+ [cytosol]
   Genes: NP_809542.1

7. Iron transport from ferric-dicitrate via ABC system (periplasm)
   ATP [cytosol] + H2O [cytosol] + Fe(III)dicitrate [periplasm] → ADP [cytosol] + 2 Citrate [cytosol] + Fe3+ [cytosol] + H+ [cytosol] + Phosphate [cytosol]
   Genes: G_NP_810863_1 or NP_812538.1

8. Fe-enterobactin transport via ABC system (periplasm), EC 3.6.3.34
   ATP [cytosol] + H2O [cytosol] + Fe-enterobactin [periplasm] → ADP [cytosol] + Fe-enterobactin [cytosol] + H+ [cytosol] + Phosphate [cytosol]
   Genes: G_NP_810864_1 or NP_812160.1 or (G_NP_810864_1 and NP_812160.1)

9. Fe-enterobactin reduction (Fe(III)-unloading)
   Flavin adenine dinucleotide reduced + 2 Fe-enterobactin → 2 Enterochelin + Flavin adenine dinucleotide oxidized + 2 Fe2+ + 2 H+  (cytosol)

10. Enterochelin transport (secretion periplasm)
   Enterochelin [periplasm] + H+ [periplasm] → H+ [cytosol] + Enterochelin [extracellular space]

11. Ferroxidase, EC 1.16.3.1
   4 Fe2+ + 4 H+ + O2 → 4 Fe3+ + 2 H2O  (periplasm)

12. Iron (III) transport via ABC system (periplasm to cytoplasm), EC 3.6.3.30
   ATP [cytosol] + H2O [cytosol] + Fe3+ [periplasm] → ADP [cytosol] + Fe3+ [cytosol] + H+ [cytosol] + Phosphate [cytosol]
   Genes: NP_810456.1

13. Mercury (Hg+2) ABC transporter (periplasm)
   ATP [cytosol] + H2O [cytosol] + Hg2+ [cytosol] → ADP [cytosol] + H+ [cytosol] + Phosphate [cytosol] + Hg2+ [periplasm]
   Genes: NP_811425.1

14. Magnesium (+2) transport in via diffusion
   Magnesium [periplasm] → Magnesium [cytosol]
   Genes: NP_813590.1

15. Magnesium (Mg+2) ABC transporter (ubtake, periplasm), EC 3.6.3.2
   ATP [cytosol] + H2O [cytosol] + Magnesium [periplasm] → ADP [cytosol] + H+ [cytosol] + Magnesium [cytosol] + Phosphate [cytosol]
   Genes: G_NP_809901_1 or NP_811454.1 or NP_812953.1 or NP_813395.1

16. Manganese Mn2 transport via ABC system periplasm, EC 3.6.3.35
   ATP [cytosol] + H2O [cytosol] + Mn2+ [periplasm] → ADP [cytosol] + H+ [cytosol] + Mn2+ [cytosol] + Phosphate [cytosol]
   Genes: NP_812160.1

17. Sodium proton antiporter (H:NA is 2) (periplasm)
   Sodium [cytosol] + 2 H+ [periplasm] → 2 H+ [cytosol] + Sodium [periplasm]
   Genes: NP_809547.1

18. Sodium transport out via proton antiport (cytoplasm to periplasm)
   Sodium [cytosol] + H+ [periplasm] → H+ [cytosol] + Sodium [periplasm]
   Genes: G_NP_810696_1 or NP_812549.1 or NP_813496.1

19. Ammonia reversible transport (periplasm)
   Ammonium [periplasm] ⇌ Ammonium [cytosol]
   Genes: G_NP_809457_1 (can also be spontaneous)

20. NO transport (diffusion)
   Nitric oxide [periplasm] ⇌ Nitric oxide [cytosol]
   Genes: none (spontaneous)

21. O2 transport via diffusion (periplasm)
   O2 [periplasm] ⇌ O2 [cytosol]
   Genes: none (spontaneous)

22. Phosphate reversible transport via symport (periplasm)
   H+ [periplasm] + Phosphate [periplasm] ⇌ H+ [cytosol] + Phosphate [cytosol]
   Genes: NP_813548.1

23. Phosphate transport via ABC system (uptake, periplasm), EC 3.6.3.27
   ATP [cytosol] + H2O [cytosol] + Phosphate [periplasm] → ADP [cytosol] + H+ [cytosol] + 2 Phosphate [cytosol]
   Genes: G_NP_808922_1 or NP_810234.1 or NP_810235.1 or NP_810236.1 or (G_NP_808922_1 and NP_810236.1) or (G_NP_810234_1 and NP_810235.1) or (G_NP_810234_1 and NP_810236.1) or (G_NP_810235_1 and NP_810236.1) or (G_NP_810234_1 and NP_810235.1 and NP_810236.1)

24. Salmochelin S4 Fe III transport via ABC system periplasm
   ATP [cytosol] + H2O [cytosol] + Salmochelin-S4-Fe-III [periplasm] → ADP [cytosol] + H+ [cytosol] + Phosphate [cytosol] + Salmochelin-S4-Fe-III [cytosol]
   Genes: G_NP_810864_1 or NP_812160.1 or (G_NP_810864_1 and NP_812160.1)

25. Salmochelin S4 Fe III reduction Fe III unloading
   Flavin adenine dinucleotide reduced + 2 Salmochelin-S4-Fe-III → Flavin adenine dinucleotide oxidized + 2 Fe2+ + 2 H+ + 2 Salmochelin-S4  (cytosol)

26. Salmochelin S4 transport secretion periplasm
   H+ [periplasm] + Salmochelin-S4 [periplasm] → H+ [cytosol] + Salmochelin-S4 [extracellular space]

27. Sulfate transport in via proton symport (periplasm to cytoplasm)
   H+ [periplasm] + Sulfate [periplasm] → H+ [cytosol] + Sulfate [cytosol]
   Genes: NP_812093.1

28. Sulfate transport via ABC system (periplasm), EC 3.6.3.25
   ATP [cytosol] + H2O [cytosol] + Sulfate [periplasm] → ADP [cytosol] + H+ [cytosol] + Phosphate [cytosol] + Sulfate [cytosol]
   Genes: G_NP_810392_1 or NP_810575.1 or NP_810948.1 or NP_812750.1

29. Thiosulfate transport via ABC system (periplasm), EC 3.6.3.25
   ATP [cytosol] + H2O [cytosol] + Thiosulfate [periplasm] → ADP [cytosol] + H+ [cytosol] + Phosphate [cytosol] + Thiosulfate [cytosol]
   Genes: G_NP_810392_1 or NP_810948.1 or NP_812750.1

30. Cadmium (Cd+2) ABC transporter (periplasm), EC 3.6.3.46
   ATP [cytosol] + Cadmium [cytosol] + H2O [cytosol] → ADP [cytosol] + H+ [cytosol] + Phosphate [cytosol] + Cadmium [periplasm]
   Genes: NP_811425.1

31. Cadmium (+2) transport in via permease (no H+)
   Cadmium [periplasm] → Cadmium [cytosol]

32. Cobalt (Co+2) ABC transporter (periplasm)
   ATP [cytosol] + Co2+ [cytosol] + H2O [cytosol] → ADP [cytosol] + H+ [cytosol] + Phosphate [cytosol] + Co2+ [periplasm]
   Genes: NP_811425.1

33. Cobalt II transport via ABC system periplasm I
   ATP [cytosol] + H2O [cytosol] + Co2+ [periplasm] → ADP [cytosol] + Co2+ [cytosol] + H+ [cytosol] + Phosphate [cytosol]
   Genes: G_NP_809214_1 or NP_810456.1

34. Cobalt transport in via permease (no H+)
   Co2+ [periplasm] → Co2+ [cytosol]
   Genes: NP_813590.1

35. Potassium ABC transporter (periplasm), EC 3.6.3.12
   ATP [cytosol] + H2O [cytosol] + Potassium [periplasm] → ADP [cytosol] + H+ [cytosol] + Potassium [cytosol] + Phosphate [cytosol]
   Genes: G_NP_811336_1 or NP_811337.1 or NP_811338.1 or (G_NP_811336_1 and NP_811337.1) or (G_NP_811336_1 and NP_811338.1) or (G_NP_811336_1 and NP_811337.1 and NP_811338.1)

36. Potassium transport out via proton antiport (periplasm)
   Potassium [cytosol] + H+ [periplasm] → H+ [cytosol] + Potassium [periplasm]
   Genes: G_NP_810014_1 or NP_810696.1 or NP_813496.1

37. Potassium transport in via proton symport (periplasm)
   H+ [periplasm] + Potassium [periplasm] → H+ [cytosol] + Potassium [cytosol]
   Genes: G_NP_813008_1 or NP_813397.1 or (G_NP_809521_1 and NP_813576.1)

38. Nickle (Ni+2) ABC transporter (periplasm), EC 3.6.3.24
   ATP [cytosol] + H2O [cytosol] + Nickel [cytosol] → ADP [cytosol] + H+ [cytosol] + Phosphate [cytosol] + Nickel [periplasm]
   Genes: NP_811425.1

39. Nickel (+2) transport in via permease (no H+)
   Nickel [periplasm] → Nickel [cytosol]
   Genes: NP_813590.1

40. Nickel transport via ABC system (uptake, periplasm), EC 3.6.3.24
   ATP [cytosol] + H2O [cytosol] + Nickel [periplasm] → ADP [cytosol] + H+ [cytosol] + Nickel [cytosol] + Phosphate [cytosol]
   Genes: G_NP_809214_1 or NP_809901.1 or NP_810456.1 or NP_811454.1

41. Zinc (Zn+2) ABC transporter, efflux (periplasm), EC 3.6.3.5
   ATP [cytosol] + H2O [cytosol] + Zinc [cytosol] → ADP [cytosol] + H+ [cytosol] + Phosphate [cytosol] + Zinc [periplasm]
   Genes: NP_811425.1

42. Zinc (Zn+2) transport via ABC system (periplasm), EC 3.6.3.5
   ATP [cytosol] + H2O [cytosol] + Zinc [periplasm] → ADP [cytosol] + H+ [cytosol] + Phosphate [cytosol] + Zinc [cytosol]
   Genes: G_NP_810099_1 or NP_810155.1 or NP_810456.1 or NP_812160.1 or NP_812720.1 or (G_NP_811119_1 and NP_812160.1)

Subsystem: Inorganic Ion Transport and Metabolism